1401064.3 (emmamglass/ProbioticsAndWomensHealth): D-Glutamine and D-glutamate metabolism
Organism: Corynebacterium tuscaniense DNF00037
4 reactions and 7 genes.
The model file names no subsystems; reactions are grouped by the subsystem or pathway that their identifiers have in BiGG, VMH, KEGG or MetaCyc, so a group may be only a fragment of its pathway.
Identifiers like mcub:MCBB_0436 are KEGG genes, often of other species, which seem to stand in for this genome's matching genes.

1. UDP-N-acetylmuramate:L-alanine ligase (ADP-forming), EC 6.3.2.8
   L-Alanine + UDP-MurNAc + ATP => UDP-N-acetylmuramoyl-L-alanine + ADP + Phosphate + H+  (cytosol)
   Genes: mcub:MCBB_0436 or cgv:CGLAU_08385 or ndk:I601_2734

2. UDP-N-acetylmuramoyl-L-alanine:D-glutamate ligase(ADP-forming), EC 6.3.2.9
   D-Glutamate + UDP-N-acetylmuramoyl-L-alanine + ATP => UDP-N-acetylmuramoyl-L-alanyl-D-glutamate + ADP + Phosphate + H+  (cytosol)
   Genes: cuv:CUREI_07915

3. D-Glutamine amidohydrolase, EC 3.5.1.2, 3.5.1.35, 3.5.1.38
   D-Glutamine + H2O => NH3 + D-Glutamate  (cytosol)
   Genes: cii:CIMIT_00340 or nsl:BOX37_20330

4. Glutamate Racemase, EC 5.1.1.3
   L-Glutamate <=> D-Glutamate  (cytosol)
   Genes: csan:E3227_06175

Genes: mcub:MCBB_0436, cgv:CGLAU_08385, ndk:I601_2734, cuv:CUREI_07915, cii:CIMIT_00340, nsl:BOX37_20330, csan:E3227_06175